Organism: Escherichia sp. 1_1_43
Category: Metabolite Pathway / Metabolic
Propagated by homology from SMP0001810

Description
Phospholipids are membrane components in E. coli. The major phospholipids of E. coli are phosphatidylethanolamine, phosphatidylglycerol, and cardiolipin. All phospholipids contain sn-glycerol-3-phosphate esterified with fatty acids at the sn-1 and sn-2 positions. The reaction starts from a glycerone phosphate (dihydroxyacetone phosphate) produced in glycolysis. The glycerone phosphate is transformed into an sn-glycerol 3-phosphate (glycerol 3 phosphate) by NADPH-driven glycerol-3-phosphate dehydrogenase. sn-Glycerol 3-phosphate is transformed to a 1-acyl-sn-glycerol 3-phosphate (lysophosphatidic acid). This can be achieved by an sn-glycerol-3-phosphate acyltransferase that interacts either with a long-chain acyl-CoA or with an acyl-[acp]. The 1-acyl-sn-glycerol 3-phosphate is transformed into a 1,2-diacyl-sn-glycerol 3-phosphate (phosphatidic acid) through a 1-acylglycerol-3-phosphate O-acyltransferase. This compound is then converted into a CPD-diacylglycerol through a CTP phosphatidate cytididyltransferase. CPD-diacylglycerol can be transformed either into an L-1-phosphatidylserine or an L-1-phosphatidylglycerol-phosphate through a phosphatidylserine synthase or a phosphatidylglycerophosphate synthase, respectively. The L-1-phosphatidylserine transforms into L-1-phosphatidylethanolamine through a phosphatidylserine decarboxylase. On the other hand, L-1-phosphatidylglycerol-phosphate gets transformed into an L-1-phosphatidyl-glycerol through a phosphatidylglycerophosphatase. These 2 products combine to produce a cardiolipin and an ethanolamine. The L-1 phosphatidyl-glycerol can also interact with cardiolipin synthase resulting in a glycerol and a cardiolipin.

Pathway: Phospholipid Biosynthesis CL(14:0/15:0/14:0/15:0) (SMP0611032)